PEP-dependent transporter in an organism or community that the file does not name
Subsystem of SRR9220356.asm1 (Gibbons-Lab/2021_microbiome_course_data), a genome-scale metabolic model of an organism or community that the file does not name. It holds 5 reactions and 12 genes.
The model file names no subsystems; reactions are grouped by the subsystem or pathway that their identifiers have in BiGG, VMH, KEGG or MetaCyc, so a group may be only a fragment of its pathway.

reaction | equation | compartment | EC | gene rule | PMID
CELLBpts_2 | Cellobiose [extracellular space] + 2 H+ [cytosol] + Phosphoenolpyruvate [cytosol] => Cellobiose 6 phosphate C12H21O14P [cytosol] + Pyruvate [cytosol] | several | - | k141_95_239 or (k141_95_239 and k141_95_240) or (k141_95_238 and k141_95_239 and k141_95_240) | -
DACHpts | Diacetylchitobiose [extracellular space] + Phosphoenolpyruvate [cytosol] => Diacetylchitobiose-6-phosphate [cytosol] + Pyruvate [cytosol] | several | - | k141_95_238 and k141_95_239 | -
GLCADpts | Alpha D-glucose [extracellular space] + Phosphoenolpyruvate [cytosol] => Alpha-D-glucose 6 phosphate [cytosol] + Pyruvate [cytosol] | several | - | k141_20_37 or k141_64_135 or (k141_62_33 and k141_87_48) or (k141_64_135 and k141_87_48) | -
SBTpts: D-sorbitol transport via PEP:Pyr PTS | Phosphoenolpyruvate [cytosol] + D-Sorbitol [extracellular space] => Pyruvate [cytosol] + D-Sorbitol 6-phosphate [cytosol] | several | - | k141_87_47 or (k141_64_273 and k141_64_274) or (k141_64_273 and k141_64_274 and k141_64_275) | -
TGTpts | Phosphoenolpyruvate [cytosol] + Tagatose [extracellular space] => Pyruvate [cytosol] + D-Tagatose 6-phosphate [cytosol] | several | - | k141_68_66 | -

Genes: k141_95_239, k141_95_240, k141_95_238, k141_20_37, k141_64_135, k141_62_33, k141_87_48, k141_87_47, k141_64_273, k141_64_274, k141_64_275, k141_68_66